A3R06 (sirno/niche_expansion_data): Methylglyoxal Metabolism
Organism: an organism or community that the file does not name
4 reactions and 4 genes.
The model file names no subsystems; reactions are grouped by the subsystem or pathway that their identifiers have in BiGG, VMH, KEGG or MetaCyc, so a group may be only a fragment of its pathway.

reaction | equation | compartment | EC | gene rule | PMID
Methylglyoxal synthase | Dihydroxyacetone phosphate => Methylglyoxal + Phosphate | cytosol | 4.2.3.3 | SEED_fig_6666666_289160_peg_3975 (can also be spontaneous) | -
Aldose reductase (methylglyoxal) | H+ + Methylglyoxal + NADPH => Acetol + NADP+ | cytosol | 1.1.1.- | SEED_fig_6666666_289160_peg_2756 | -
Lactoylglutathione lyase | Reduced glutathione + Methylglyoxal => (R)-S-Lactoylglutathione | cytosol | 4.4.1.5 | SEED_fig_6666666_289160_peg_891 | -
Hydroxyacylglutathione hydrolase | H2O + (R)-S-Lactoylglutathione => Reduced glutathione + H+ + D-Lactate | cytosol | 3.1.2.6 | SEED_fig_6666666_289160_peg_1494 | -